KBase model GCF_000470775.1: Transport, Inner Membrane
Organism: Leifsonia xyli subsp. cynodontis DSM 46306
25 reactions and 22 genes.
The model file names no subsystems; reactions are grouped by the subsystem or pathway that their identifiers have in BiGG, VMH, KEGG or MetaCyc, so a group may be only a fragment of its pathway.

- Phosphoenolpyruvate [cytosol] + GLUM [extracellular space] <-> Pyruvate [cytosol] + D-Glucosamine phosphate [cytosol]. D-glucosamine transport via PEP:Pyr PTS, encoded by O159_RS00385.
- Phosphoenolpyruvate [cytosol] + D-Fructose [extracellular space] <-> Pyruvate [cytosol] + D-fructose-1-phosphate [cytosol]. D-fructose transport via PEP:Pyr PTS, encoded by O159_RS00385.
- Phosphoenolpyruvate [cytosol] + D-Mannitol [extracellular space] <-> Pyruvate [cytosol] + D-mannitol-1-phosphate [cytosol]. mannitol transport via PEP:Pyr PTS, encoded by O159_RS00380 and O159_RS00385 and O159_RS00375.
- Phosphoenolpyruvate [cytosol] + Maltose [extracellular space] <-> Pyruvate [cytosol] + maltose-6-phosphate [cytosol]. maltose transport via PEP:Pyr PTS, encoded by O159_RS00385.
- Phosphoenolpyruvate [cytosol] + Sucrose [extracellular space] <-> Pyruvate [cytosol] + 6-Phosphosucrose [cytosol]. sucrose transport via PEP:Pyr PTS, encoded by O159_RS00385.
- Phosphoenolpyruvate [cytosol] + Dulcose [extracellular space] <-> Pyruvate [cytosol] + Galactitol 1-phosphate [cytosol]. Galactitol transport via PEP:Pyr PTS, encoded by O159_RS00385.
- Phosphoenolpyruvate [cytosol] + N-Acetyl-D-glucosamine [extracellular space] <-> Pyruvate [cytosol] + N-Acetyl-D-glucosamine 6-phosphate [cytosol]. N-Acetyl-D-glucosamine transport via PEP:Pyr PTS, encoded by O159_RS00385.
- Phosphoenolpyruvate [cytosol] + Ursin [extracellular space] <-> Pyruvate [cytosol] + Arbutin-6P [cytosol]. arbutin transport via PEP:Pyr PTS, encoded by O159_RS00385.
- Phosphoenolpyruvate [cytosol] + Sorbitol [extracellular space] <-> Pyruvate [cytosol] + Sorbitol 6-phosphate [cytosol]. D-sorbitol transport via PEP:Pyr PTS, encoded by O159_RS00385.
- Phosphoenolpyruvate [cytosol] + D-Mannose [extracellular space] <-> Pyruvate [cytosol] + D-mannose-6-phosphate [cytosol]. D-mannose transport via PEP:Pyr PTS, encoded by O159_RS00385.
- D-Glucose [extracellular space] + Phosphoenolpyruvate [cytosol] <-> Pyruvate [cytosol] + D-glucose-6-phosphate [cytosol]. D-glucose transport via PEP:Pyr PTS, encoded by O159_RS00385.
- Phosphoenolpyruvate [cytosol] + TRHL [extracellular space] <-> Pyruvate [cytosol] + Trehalose 6-phosphate [cytosol]. trehalose transport via PEP:Pyr PTS, encoded by O159_RS00385.
- H2O [cytosol] + ATP [cytosol] + Glycerol-3-phosphate [extracellular space] -> ADP [cytosol] + Phosphate [cytosol] + H+ [cytosol] + Glycerol-3-phosphate [cytosol]. ATP phosphohydrolase (glycerol-3-phosphate-importing) (EC 3.6.3.20, 7.6.2.j), encoded by O159_RS02945 or O159_RS09555.
- H2O [cytosol] + ATP [cytosol] + L-Leucine [extracellular space] -> ADP [cytosol] + Phosphate [cytosol] + H+ [cytosol] + L-Leucine [cytosol]. nonpolar-amino-acid-transporting ATPase (EC 3.6.3.22), encoded by O159_RS04540 or O159_RS04530 or O159_RS04535 or O159_RS04525.
- L-Arginine [extracellular space] + Ornithine [cytosol] <-> L-Arginine [cytosol] + Ornithine [extracellular space]. arginine/ornithine antiporter, encoded by O159_RS04275 and O159_RS12250.
- H2O [cytosol] + ATP [cytosol] + L-Methionine [extracellular space] -> ADP [cytosol] + Phosphate [cytosol] + L-Methionine [cytosol] + H+ [cytosol]. nonpolar-amino-acid-transporting ATPase (EC 3.6.3.22), encoded by O159_RS07960 and O159_RS07970.
- H2O [cytosol] + ATP [cytosol] + D-Methionine [extracellular space] -> ADP [cytosol] + Phosphate [cytosol] + H+ [cytosol] + D-Methionine [cytosol]. D-methionine transport via ABC system (EC 7.4.2.j), encoded by O159_RS07960 and O159_RS07970.
- H2O [cytosol] + ATP [cytosol] + L-Arabinose [extracellular space] -> ADP [cytosol] + Phosphate [cytosol] + H+ [cytosol] + L-Arabinose [cytosol]. L-arabinose transport via ABC system, encoded by O159_RS00190 or O159_RS00195.
- H2O [cytosol] + ATP [cytosol] + BET [extracellular space] -> ADP [cytosol] + Phosphate [cytosol] + H+ [cytosol] + BET [cytosol]. Glycine betaine transport via ABC system (EC 3.A.1.12.-), encoded by O159_RS08235.
- H2O [cytosol] + ATP [cytosol] + L-Proline [extracellular space] -> ADP [cytosol] + Phosphate [cytosol] + H+ [cytosol] + L-Proline [cytosol]. nonpolar-amino-acid-transporting ATPase (EC 3.6.3.22), encoded by O159_RS08235.
- Mn2+ [extracellular space] + H+ [extracellular space] -> Mn2+ [cytosol] + H+ [cytosol]. manganese transport in via proton symport (EC 2.A.55.-.-), encoded by O159_RS01595.
- H2O [cytosol] + ATP [cytosol] + D-Ribose [extracellular space] -> ADP [cytosol] + Phosphate [cytosol] + H+ [cytosol] + D-Ribose [cytosol]. monosaccharide-transporting ATPase (EC 3.6.3.17), encoded by O159_RS02060 and O159_RS00900.
- H2O [cytosol] + ATP [cytosol] + L-Isoleucine [extracellular space] -> ADP [cytosol] + Phosphate [cytosol] + H+ [cytosol] + L-Isoleucine [cytosol]. nonpolar-amino-acid-transporting ATPase (EC 3.6.3.22), encoded by O159_RS04540 or O159_RS04530 or O159_RS04535 or O159_RS04525.
- H2O [cytosol] + ATP [cytosol] + L-Valine [extracellular space] -> ADP [cytosol] + Phosphate [cytosol] + H+ [cytosol] + L-Valine [cytosol]. nonpolar-amino-acid-transporting ATPase (EC 3.6.3.22), encoded by O159_RS04540 or O159_RS04530 or O159_RS04535 or O159_RS04525.
- H2O [cytosol] + ATP [cytosol] + Thiamin [extracellular space] -> ADP [cytosol] + Phosphate [cytosol] + H+ [cytosol] + Thiamin [cytosol]. thiamine transport via ABC system (EC 7.6.2.p), encoded by O159_RS11215 and O159_RS04850 and O159_RS04855.